AGORA2 Citrobacter freundii GTC 09629: Benzoate degradation
Organism: Citrobacter freundii GTC 09629
5 reactions and 9 genes.

- 2-Hydroxymuconate <-> 4-Oxalocrotonate in the cytosol. 4-oxalocrotonate tautomerase (EC 5.3.2.6), encoded by WP_003020119.1 or WP_003029782.1.
- cis-1,2-dihydroxycyclohexa-3,5-diene-1-carboxylate + NAD+ -> Catechol + CO2 + H+ + NADH in the cytosol. 1,2-dihydrodihydroxybenzoate dehydrogenase (EC 1.3.1.25), encoded by WP_003022049.1.
- Benzoylformate + H+ <-> Benzaldehyde + CO2 in the cytosol. benzoylformate carboxy-lyase, encoded by H922_RS20025.
- 4-Carboxy-2-hydroxymuconate semialdehyde + H2O <-> 4-Carboxy-2-oxo-4-pentenoate + Formate + H+ in the cytosol. 4-Carboxy-2-hydroxymuconate semialdehyde Hydrolase, encoded by H922_RS09075.
- 2-Carboxy-2,5-dihydro-5-oxofuran-2-acetate + H+ -> 5-Oxo-4,5-dihydrofuran-2-acetate + CO2 in the cytosol. 4-carboxymuconolactone decarboxylase (EC 4.1.1.44), encoded by H922_RS10765 or JMV71_RS22475 or H922_RS20890 or H922_RS09505.